Cysteine and methionine metabolism in an organism or community that the file does not name
Subsystem of 2014_12_1_keggIDs_in_common (marichards/methanococcus), a genome-scale metabolic model of an organism or community that the file does not name. It holds 17 reactions and 14 genes.
The model file names no subsystems; reactions are grouped by the subsystem or pathway that their identifiers have in BiGG, VMH, KEGG or MetaCyc, so a group may be only a fragment of its pathway.

1. O-Acetyl-L-homoserine acetate-lyase (adding methanethiol), EC 2.5.1.49, 4.2.99.8, 4.2.99.10
   O-Acetyl-L-homoserine + H2S → H + Homocysteine + Acetate  (cytosol)
   Genes: mmp0012
   KEGG R01287

2. 5-Methyltetrahydropteroyltri-L-glutamate:L-homocysteine, EC 2.1.1.14
   Homocysteine + 5-Methyltetrahydropteroyltri-L-glutamate ⇌ L-Methionine + Tetrahydropteroyltri-L-glutamate  (cytosol)
   Genes: mmp0401
   KEGG R04405

3. ATP:L-methione S-adenosyltransferase, EC 2.5.1.6
   L-Methionine + H2O + ATP → Phosphate + PPi + S-Adenosyl-L-methionine  (cytosol)
   Genes: mmp1640
   KEGG R00177

4. S-Adenosyl-L-methionine carboxy-lyase, EC 4.1.1.50
   H + S-Adenosyl-L-methionine → CO2 + S-Adenosylmethioninamine  (cytosol)
   Genes: mmp1583
   KEGG R00178

5. S-Adenosylmethioninamine:putrescine 3-aminopropyltransferase, EC 2.5.1.16
   Putrescine + S-Adenosylmethioninamine → H + 5-Methylthioadenosine + Spermidine  (cytosol)
   Genes: mmp1584
   KEGG R01920

6. 5'-Methylthioadenosine:orthophosphate, EC 2.4.2.28
   H + Phosphate + 5-Methylthioadenosine ⇌ Adenine + methylthioribose-1-phosphate  (cytosol)
   Genes: mmp0185
   KEGG R01402

7. 5-Methylthio-5-deoxy-D-ribose-1-phosphate ketol-isomerase, EC 5.3.1.23
   methylthioribose-1-phosphate ⇌ methylthioribulose-1-phosphate  (cytosol)
   Genes: mmp1618
   KEGG R04420

8. S-Methyl-5-thio-D-ribulose-1-phosphate hydro-lyase, EC 4.2.1.109
   methylthioribulose-1-phosphate → H2O + 2_3-diketo5-methylthio-1-phosphopentane  (cytosol)
   Genes: mmp1187
   KEGG R07392

9. S-Adenosylmethioninamine:putrescine 3-aminopropyltransferase, EC 2.5.1.16, 2.5.1.22
   H + 5-Methylthioadenosine + Spermine → Spermidine + S-Adenosylmethioninamine  (cytosol)
   KEGG R02869

10. L-methionine:oxidized-thioredoxin S-oxidoreductase, EC 1.8.4.13, 1.8.4.14
   Oxidized thioredoxin + L-Methionine + H2O ⇌ Reduced thioredoxin + L-Methionine_S-oxide  (cytosol)
   Genes: mmp0848
   KEGG R02025

11. O-Acetyl-L-homoserine acetate-lyase (adding methanethiol), EC 2.5.1.49
   O-Acetyl-L-homoserine + H2S2O3 + Reduced thioredoxin → Oxidized thioredoxin + Homocysteine + Sulfite + Acetate  (cytosol)
   Genes: mmp0012
   KEGG R02026

12. S-Adenosyl-L-homocysteine hydrolase, EC 3.3.1.1
   H2O + S-Adenosyl-homocysteine ⇌ Homocysteine + Adenosine  (cytosol)
   Genes: mmp0920
   KEGG R00192

13. 5-Methyltetrahydrofolate:L-homocysteine S-methyltransferase, EC 2.1.1.13, 2.1.1.14
   Homocysteine + 5-Methyltetrahydrofolate → L-Methionine + Tetrahydrofolate  (cytosol)
   Genes: mmp1151 and mmp0829
   KEGG R00946

14. Succinyl-CoA:L-homoserine O-succinyltransferase, EC 2.3.1.46
   L-Homoserine + Succinyl-CoA → CoA + O-Succinyl-L-homoserine  (cytosol)
   KEGG R01777

15. O-Succinyl-L-homoserine succinate-lyase (adding cysteine), EC 2.5.1.48, 4.2.99.9, 2.5.1.-
   H2S + O-Succinyl-L-homoserine → H + Homocysteine + Succinate  (cytosol)
   Genes: mmp0012
   KEGG R01288

16. 2-keto-4-methylthiobutyrate transamination, EC 2.6.1.5, 2.6.1.57
   L-Glutamate + 4-methylthio_2-oxobutyrate → L-Methionine + 2-Oxoglutarate  (cytosol)
   Genes: mmp1527
   KEGG R07396

17. (R)-2-hydroxyacid:NAD+ oxidoreductase, EC 1.1.1.272
   NAD + (2R)-3-sulfolactate ⇌ H + NADH + 3-sulfopyruvate  (cytosol)
   Genes: mmp1133
   KEGG R07136

Genes: mmp0012, mmp0401, mmp1584, mmp0185, mmp1618, mmp1640, mmp1583, mmp0920, mmp0848, mmp1151, mmp0829, mmp1527, mmp1187, mmp1133